dimethyl sulfide biosynthesis from methionine in an organism or community that the file does not name
Subsystem of B_thetaiotaomicron_VPI5482 (cumbof/muODE), a genome-scale metabolic model of an organism or community that the file does not name. It holds 4 reactions and 6 genes.

- H2O + L-Methionine => NH3 + MTTL + 2-Oxobutyrate in the cytosol. L-methionine methanethiol-lyase (deaminating;2-oxobutanoate-forming) (EC 4.4.1.11), encoded by NC_004663_1_1971 or NC_004663_1_2446. KEGG R00654; MetaNetX MNXR101474.
- H2O + Selenomethionine <=> NH3 + 2-Oxobutyrate + Methaneselenol in the cytosol. Selenomethionine methanethiol-lyase (deaminating) (EC 4.4.1.1, 4.4.1.28), encoded by NC_004663_1_1435 or NC_004663_1_1530 or NC_004663_1_1971 or NC_004663_1_2137 or NC_004663_1_2446 or NC_004663_1_4246. KEGG R04770; MetaNetX MNXR109104.
- L-Methionine <=> MTTL + 2-Aminobut-2-enoate in the cytosol. L-methionine methanethiol-lyase (EC 4.4.1.11), encoded by NC_004663_1_1971 or NC_004663_1_2446. KEGG R08635; MetaNetX MNXR112155.
- H2O + 2-Aminobut-2-enoate => NH3 + 2-Oxobutyrate in the cytosol. 2-Aminobut-2-enoate aminohydrolase (spontaneous) (EC 4.4.1.1, 4.4.1.28), encoded by NC_004663_1_1435 or NC_004663_1_1530 or NC_004663_1_1971 or NC_004663_1_2137 or NC_004663_1_2446 or NC_004663_1_4246. KEGG R08637; MetaNetX MNXR112157.

Genes: NC_004663_1_1971, NC_004663_1_2446, NC_004663_1_1435, NC_004663_1_1530, NC_004663_1_2137, NC_004663_1_4246